Biosynthesis of secondary metabolites - Castellaniella defragrans (part 1 of 3)
KEGG pathway cdn01110
Organism: Castellaniella defragrans (Prokaryotes > Bacteria > Betaproteobacteria > Castellaniella)
Genes are placed on KEGG's reference pathway by orthology. The organism may not use every step.
Class: Pathway map

[Heme biosynthesis, plants and bacteria, glutamate => heme (module M00121, complete in this genome)]
1. L-Glutamate <=> L-Glutamyl-tRNA(Glu). tRNA(Glu) + L-Glutamate + ATP <=> L-Glutamyl-tRNA(Glu) + Diphosphate + AMP (R05578, EC 6.1.1.17). Catalysed by glutamyl-tRNA synthetase: BN940_17701.
2. L-Glutamyl-tRNA(Glu) <=> (S)-4-Amino-5-oxopentanoate. L-Glutamyl-tRNA(Glu) + NADPH + H+ <=> (S)-4-Amino-5-oxopentanoate + tRNA(Glu) + NADP+ (R04109, EC 1.2.1.70). Catalysed by glutamyl-tRNA reductase: BN940_03006.
3. (S)-4-Amino-5-oxopentanoate <=> 5-Aminolevulinate. 5-Aminolevulinate <=> (S)-4-Amino-5-oxopentanoate (R02272, EC 5.4.3.8). Catalysed by glutamate-1-semialdehyde 2,1-aminomutase: BN940_17821.
4. 5-Aminolevulinate <=> Porphobilinogen. 2 5-Aminolevulinate <=> Porphobilinogen + 2 H2O (R00036, EC 4.2.1.24). Catalysed by porphobilinogen synthase: BN940_01821.
5. Porphobilinogen <=> Hydroxymethylbilane. 4 Porphobilinogen + H2O <=> Hydroxymethylbilane + 4 Ammonia (R00084, EC 2.5.1.61). Catalysed by hydroxymethylbilane synthase: BN940_09526.
6. Hydroxymethylbilane <=> Uroporphyrinogen III. Hydroxymethylbilane <=> Uroporphyrinogen III + H2O (R03165, EC 4.2.1.75). Catalysed by uroporphyrinogen-III synthase: BN940_09531.
7. Uroporphyrinogen III <=> Coproporphyrinogen III. Uroporphyrinogen III <=> Coproporphyrinogen III + 4 CO2 (R03197, EC 4.1.1.37). Catalysed by uroporphyrinogen decarboxylase: BN940_18081.
8. Coproporphyrinogen III <=> Protoporphyrinogen IX. Coproporphyrinogen III + Oxygen <=> Protoporphyrinogen IX + 2 CO2 + 2 H2O (R03220, EC 1.3.3.3). Catalysed by coproporphyrinogen III oxidase: BN940_12211. Alternatively: Coproporphyrinogen III + 2 S-Adenosyl-L-methionine <=> Protoporphyrinogen IX + 2 CO2 + 2 L-Methionine + 2 5'-Deoxyadenosine (R06895, EC 1.3.98.3). Catalysed by oxygen-independent coproporphyrinogen III oxidase: BN940_07786.
9. Protoporphyrinogen IX => Protoporphyrin. Protoporphyrinogen IX + 3 Oxygen <=> Protoporphyrin + 3 Hydrogen peroxide (R03222, EC 1.3.3.4). Catalysed by protoporphyrinogen/coproporphyrinogen III oxidase: BN940_14051. Alternatively: Protoporphyrinogen IX + 3 Acceptor <=> Protoporphyrin + 3 Reduced acceptor (R12605, EC 1.3.99.-). Catalysed by protoporphyrinogen IX oxidase: BN940_05746.
10. Protoporphyrin <=> Heme. Protoporphyrin + Fe2+ <=> Heme + 2 H+ (R00310, EC 4.98.1.1). Catalysed by protoporphyrin/coproporphyrin ferrochelatase: BN940_06626.

[Valine/isoleucine biosynthesis, pyruvate => valine / 2-oxobutanoate => isoleucine (module M00019, complete in this genome)]
1. Pyruvate <=> (S)-2-Acetolactate. (S)-2-Acetolactate + CO2 <=> 2 Pyruvate (R00226, EC 2.2.1.6). Catalysed by acetolactate synthase I/II/III large subunit: BN940_00736, BN940_01331, BN940_13851, BN940_16131; acetolactate synthase I/III small subunit: BN940_13846.
2. (S)-2-Acetolactate <=> 3-Hydroxy-3-methyl-2-oxobutanoic acid (R05071, EC 1.1.1.86). Catalysed by ketol-acid reductoisomerase: BN940_13841.
3. 3-Hydroxy-3-methyl-2-oxobutanoic acid <=> (R)-2,3-Dihydroxy-3-methylbutanoate. (R)-2,3-Dihydroxy-3-methylbutanoate + NADP+ <=> 3-Hydroxy-3-methyl-2-oxobutanoic acid + NADPH + H+ (R04440, EC 1.1.1.86). Catalysed by ketol-acid reductoisomerase: BN940_13841.
- Alternative to steps 2-3: (S)-2-Acetolactate => (R)-2,3-Dihydroxy-3-methylbutanoate. (R)-2,3-Dihydroxy-3-methylbutanoate + NADP+ <=> (S)-2-Acetolactate + NADPH + H+ (R04439, EC 1.1.1.86). Catalysed by ketol-acid reductoisomerase: BN940_13841.
4. (R)-2,3-Dihydroxy-3-methylbutanoate <=> 3-Methyl-2-oxobutanoic acid. (R)-2,3-Dihydroxy-3-methylbutanoate <=> 3-Methyl-2-oxobutanoic acid + H2O (R04441, EC 4.2.1.9). Catalysed by dihydroxy-acid dehydratase: BN940_03931, BN940_03961.
5. 3-Methyl-2-oxobutanoic acid <=> L-Valine. L-Valine + 2-Oxoglutarate <=> 3-Methyl-2-oxobutanoic acid + L-Glutamate (R01214, EC 2.6.1.42). Catalysed by branched-chain amino acid aminotransferase: BN940_14476.
6. New starting compound: 2-Oxobutanoate <=> (S)-2-Aceto-2-hydroxybutanoate. Pyruvate + 2-Oxobutanoate <=> (S)-2-Aceto-2-hydroxybutanoate + CO2 (R08648, EC 2.2.1.6). Catalysed by acetolactate synthase I/II/III large subunit: BN940_00736, BN940_01331, BN940_13851, BN940_16131; acetolactate synthase I/III small subunit: BN940_13846.
7. (S)-2-Aceto-2-hydroxybutanoate <=> (R)-3-Hydroxy-3-methyl-2-oxopentanoate (R05069, EC 1.1.1.86). Catalysed by ketol-acid reductoisomerase: BN940_13841.
8. (R)-3-Hydroxy-3-methyl-2-oxopentanoate <=> (R)-2,3-Dihydroxy-3-methylpentanoate. (R)-2,3-Dihydroxy-3-methylpentanoate + NADP+ <=> (R)-3-Hydroxy-3-methyl-2-oxopentanoate + NADPH + H+ (R05068, EC 1.1.1.86). Catalysed by ketol-acid reductoisomerase: BN940_13841.
9. (R)-2,3-Dihydroxy-3-methylpentanoate <=> (S)-3-Methyl-2-oxopentanoic acid. (R)-2,3-Dihydroxy-3-methylpentanoate <=> (S)-3-Methyl-2-oxopentanoic acid + H2O (R05070, EC 4.2.1.9). Catalysed by dihydroxy-acid dehydratase: BN940_03931, BN940_03961.
10. (S)-3-Methyl-2-oxopentanoic acid <=> L-Isoleucine. L-Isoleucine + 2-Oxoglutarate <=> (S)-3-Methyl-2-oxopentanoic acid + L-Glutamate (R02199, EC 2.6.1.42). Catalysed by branched-chain amino acid aminotransferase: BN940_14476.

[Histidine biosynthesis, PRPP => histidine (module M00026, complete in this genome)]
1. 5-Phospho-alpha-D-ribose 1-diphosphate <=> 1-(5-Phospho-D-ribosyl)-ATP. 1-(5-Phospho-D-ribosyl)-ATP + Diphosphate <=> ATP + 5-Phospho-alpha-D-ribose 1-diphosphate (R01071, EC 2.4.2.17). Catalysed by ATP phosphoribosyltransferase: BN940_00366; ATP phosphoribosyltransferase regulatory subunit: BN940_08406.
2. 1-(5-Phospho-D-ribosyl)-ATP <=> Phosphoribosyl-AMP. 1-(5-Phospho-D-ribosyl)-ATP + H2O <=> Phosphoribosyl-AMP + Diphosphate (R04035, EC 3.6.1.31). Catalysed by phosphoribosyl-ATP pyrophosphohydrolase: BN940_00401.
3. Phosphoribosyl-AMP <=> 5-(5-Phospho-D-ribosylaminoformimino)-1-(5-phosphoribosyl)-imidazole-4-carboxamide. Phosphoribosyl-AMP + H2O <=> 5-(5-Phospho-D-ribosylaminoformimino)-1-(5-phosphoribosyl)-imidazole-4-carboxamide (R04037, EC 3.5.4.19). Catalysed by phosphoribosyl-AMP cyclohydrolase: BN940_00396.
4. 5-(5-Phospho-D-ribosylaminoformimino)-1-(5-phosphoribosyl)-imidazole-4-carboxamide <=> N-(5'-Phospho-D-1'-ribulosylformimino)-5-amino-1-(5''-phospho-D-ribosyl)-4-imidazolecarboxamide (R04640, EC 5.3.1.16). Catalysed by phosphoribosylformimino-5-aminoimidazole carboxamide ribotide isomerase: BN940_00386.
5. N-(5'-Phospho-D-1'-ribulosylformimino)-5-amino-1-(5''-phospho-D-ribosyl)-4-imidazolecarboxamide <=> D-erythro-1-(Imidazol-4-yl)glycerol 3-phosphate. N-(5'-Phospho-D-1'-ribulosylformimino)-5-amino-1-(5''-phospho-D-ribosyl)-4-imidazolecarboxamide + L-Glutamine <=> D-erythro-1-(Imidazol-4-yl)glycerol 3-phosphate + 1-(5'-Phosphoribosyl)-5-amino-4-imidazolecarboxamide + L-Glutamate (R04558, EC 4.3.2.10). Catalysed by imidazole glycerol-phosphate synthase subunit HisF: BN940_00391; imidazole glycerol-phosphate synthase subunit HisH: BN940_00381.
6. D-erythro-1-(Imidazol-4-yl)glycerol 3-phosphate <=> 3-(Imidazol-4-yl)-2-oxopropyl phosphate. D-erythro-1-(Imidazol-4-yl)glycerol 3-phosphate <=> 3-(Imidazol-4-yl)-2-oxopropyl phosphate + H2O (R03457, EC 4.2.1.19). Catalysed by imidazoleglycerol-phosphate dehydratase: BN940_00376.
7. 3-(Imidazol-4-yl)-2-oxopropyl phosphate <=> L-Histidinol phosphate. L-Histidinol phosphate + 2-Oxoglutarate <=> 3-(Imidazol-4-yl)-2-oxopropyl phosphate + L-Glutamate (R03243, EC 2.6.1.9). Catalysed by histidinol-phosphate aminotransferase: BN940_07166, BN940_08381.
8. L-Histidinol phosphate <=> L-Histidinol. L-Histidinol phosphate + H2O <=> L-Histidinol + Orthophosphate (R03013, EC 3.1.3.15). Catalysed by histidinol-phosphatase: BN940_15136.
9. L-Histidinol <=> L-Histidinal. L-Histidinol + NAD+ <=> L-Histidinal + NADH + H+ (R03012, EC 1.1.1.23). Catalysed by histidinol dehydrogenase: BN940_00371.
10. L-Histidinal <=> L-Histidine. L-Histidinal + H2O + NAD+ <=> L-Histidine + NADH + H+ (R01163, EC 1.1.1.23). Catalysed by histidinol dehydrogenase: BN940_00371.

[Ubiquinone biosynthesis, prokaryotes, chorismate (+ polyprenyl-PP) => ubiquinol (module M00117, complete in this genome)]
1. Chorismate <=> 4-Hydroxybenzoate. 4-Hydroxybenzoate + Pyruvate <=> Chorismate (R01302, EC 4.1.3.40). Catalysed by chorismate lyase: BN940_08796.
2. 4-Hydroxybenzoate + all-trans-Polyprenyl diphosphate <=> 4-Hydroxy-3-polyprenylbenzoate. all-trans-Polyprenyl diphosphate + 4-Hydroxybenzoate <=> 4-Hydroxy-3-polyprenylbenzoate + Diphosphate (R05000, EC 2.5.1.39). Catalysed by 4-hydroxybenzoate polyprenyltransferase: BN940_01966.
3. 4-Hydroxy-3-polyprenylbenzoate <=> 2-Polyprenylphenol. 2-Polyprenylphenol + CO2 <=> 4-Hydroxy-3-polyprenylbenzoate (R04985, EC 4.1.1.98). Catalysed by 4-hydroxy-3-polyprenylbenzoate decarboxylase: BN940_15346; flavin prenyltransferase: BN940_03026.
4. 2-Polyprenylphenol <=> 2-Polyprenyl-6-hydroxyphenol. 2-Polyprenylphenol + NADPH + H+ + Oxygen <=> 2-Polyprenyl-6-hydroxyphenol + NADP+ + H2O (R08768, EC 1.14.13.240). Catalysed by 2-polyprenylphenol 6-hydroxylase: BN940_17286.
5. 2-Polyprenyl-6-hydroxyphenol <=> 2-Polyprenyl-6-methoxyphenol. 2-Polyprenyl-6-hydroxyphenol + S-Adenosyl-L-methionine <=> 2-Polyprenyl-6-methoxyphenol + S-Adenosyl-L-homocysteine (R08769, EC 2.1.1.222). Catalysed by 2-polyprenyl-6-hydroxyphenyl methylase / 3-demethylubiquinone-9 3-methyltransferase: BN940_07136.
6. 2-Polyprenyl-6-methoxyphenol <=> 2-Methoxy-6-all-trans-polyprenyl-1,4-benzoquinol. 2-Polyprenyl-6-methoxyphenol + Oxygen <=> 2-Methoxy-6-all-trans-polyprenyl-1,4-benzoquinol + H2O (R12658, EC 1.14.13.-). Catalysed by 2-octaprenyl-6-methoxyphenol hydroxylase: BN940_14546.
7. 2-Methoxy-6-all-trans-polyprenyl-1,4-benzoquinol <=> 5-Methoxy-2-methyl-3-(all-trans-polyprenyl)benzene-1,4-diol. S-Adenosyl-L-methionine + 2-Methoxy-6-all-trans-polyprenyl-1,4-benzoquinol <=> S-Adenosyl-L-homocysteine + 5-Methoxy-2-methyl-3-(all-trans-polyprenyl)benzene-1,4-diol (R09737, EC 2.1.1.201). Catalysed by demethylmenaquinone methyltransferase / 2-methoxy-6-polyprenyl-1,4-benzoquinol methylase: BN940_03456.
8. 5-Methoxy-2-methyl-3-(all-trans-polyprenyl)benzene-1,4-diol <=> 3-Demethylubiquinol. 5-Methoxy-2-methyl-3-(all-trans-polyprenyl)benzene-1,4-diol + Reduced acceptor + Oxygen <=> 3-Demethylubiquinol + Acceptor + H2O (R12067, EC 1.14.99.60). Catalysed by 3-demethoxyubiquinol 3-hydroxylase: BN940_16466.
9. 3-Demethylubiquinol <=> Ubiquinol. S-Adenosyl-L-methionine + 3-Demethylubiquinol <=> S-Adenosyl-L-homocysteine + Ubiquinol (R12657, EC 2.1.1.64). Catalysed by 2-polyprenyl-6-hydroxyphenyl methylase / 3-demethylubiquinone-9 3-methyltransferase: BN940_07136.

[Siroheme biosynthesis, glutamyl-tRNA => siroheme (module M00846, complete in this genome)]
1. L-Glutamyl-tRNA(Glu) <=> (S)-4-Amino-5-oxopentanoate. Reaction R04109 (BN940_03006), as in step 2 of module M00121.
2. (S)-4-Amino-5-oxopentanoate <=> 5-Aminolevulinate. Reaction R02272 (BN940_17821), as in step 3 of module M00121.
3. 5-Aminolevulinate <=> Porphobilinogen. Reaction R00036 (BN940_01821), as in step 4 of module M00121.
4. Porphobilinogen <=> Hydroxymethylbilane. Reaction R00084 (BN940_09526), as in step 5 of module M00121.
5. Hydroxymethylbilane <=> Uroporphyrinogen III. Reaction R03165 (BN940_09531), as in step 6 of module M00121.
6. Uroporphyrinogen III <=> Precorrin 2. 2 S-Adenosyl-L-methionine + Uroporphyrinogen III <=> 2 S-Adenosyl-L-homocysteine + Precorrin 2 (R03194, EC 2.1.1.107). Catalysed by uroporphyrin-III C-methyltransferase / precorrin-2 dehydrogenase / sirohydrochlorin ferrochelatase: BN940_04686, BN940_18221; uroporphyrin-III C-methyltransferase: BN940_18216; uroporphyrin-III C-methyltransferase: BN940_09536.
7. Precorrin 2 <=> Sirohydrochlorin. Precorrin 2 + NAD+ <=> Sirohydrochlorin + NADH + H+ (R03947, EC 1.3.1.76). Catalysed by uroporphyrin-III C-methyltransferase / precorrin-2 dehydrogenase / sirohydrochlorin ferrochelatase: BN940_04686, BN940_18221.
8. Sirohydrochlorin <=> Siroheme. Siroheme + 2 H+ <=> Fe2+ + Sirohydrochlorin (R02864, EC 4.99.1.4). Catalysed by uroporphyrin-III C-methyltransferase / precorrin-2 dehydrogenase / sirohydrochlorin ferrochelatase: BN940_04686, BN940_18221.

[Ubiquinone biosynthesis, O2-independent, prokaryotes, chorismate (+ polyprenyl-PP) => ubiquinol (module M00989, complete in this genome)]
1. Chorismate <=> 4-Hydroxybenzoate. Reaction R01302 (BN940_08796), as in step 1 of module M00117.
2. 4-Hydroxybenzoate + all-trans-Polyprenyl diphosphate <=> 4-Hydroxy-3-polyprenylbenzoate. Reaction R05000 (BN940_01966), as in step 2 of module M00117.
3. 4-Hydroxy-3-polyprenylbenzoate <=> 2-Polyprenylphenol. Reaction R04985 (BN940_15346, BN940_03026), as in step 3 of module M00117.
4. 2-Polyprenylphenol <=> 2-Polyprenyl-6-hydroxyphenol. 2-Polyprenylphenol + Prephenate + Acceptor <=> 2-Polyprenyl-6-hydroxyphenol + Phenylpyruvate + CO2 + Reduced acceptor (R13439, EC 1.97.1.15). Catalysed by 2-(all-trans-polyprenyl)phenol 6-hydroxylase (prephenate) UbiU: BN940_07811; 2-(all-trans-polyprenyl)phenol 6-hydroxylase (prephenate) UbiV: BN940_07816.
5. 2-Polyprenyl-6-hydroxyphenol <=> 2-Polyprenyl-6-methoxyphenol. Reaction R08769 (BN940_07136), as in step 5 of module M00117.
6. 2-Polyprenyl-6-methoxyphenol <=> 2-Methoxy-6-all-trans-polyprenyl-1,4-benzoquinol. 2-Polyprenyl-6-methoxyphenol + Prephenate + Acceptor <=> 2-Methoxy-6-all-trans-polyprenyl-1,4-benzoquinol + Phenylpyruvate + CO2 + Reduced acceptor (R13440, EC 1.97.1.15). Catalysed by 2-(all-trans-polyprenyl)phenol 6-hydroxylase (prephenate) UbiU: BN940_07811; 2-(all-trans-polyprenyl)phenol 6-hydroxylase (prephenate) UbiV: BN940_07816.
7. 2-Methoxy-6-all-trans-polyprenyl-1,4-benzoquinol <=> 5-Methoxy-2-methyl-3-(all-trans-polyprenyl)benzene-1,4-diol. Reaction R09737 (BN940_03456), as in step 7 of module M00117.
8. 5-Methoxy-2-methyl-3-(all-trans-polyprenyl)benzene-1,4-diol <=> 3-Demethylubiquinol. 5-Methoxy-2-methyl-3-(all-trans-polyprenyl)benzene-1,4-diol + Prephenate + Acceptor <=> 3-Demethylubiquinol + Phenylpyruvate + CO2 + Reduced acceptor (R13441, EC 1.97.1.15). Catalysed by 2-(all-trans-polyprenyl)phenol 6-hydroxylase (prephenate) UbiU: BN940_07811; 2-(all-trans-polyprenyl)phenol 6-hydroxylase (prephenate) UbiV: BN940_07816.
9. 3-Demethylubiquinol <=> Ubiquinol. Reaction R12657 (BN940_07136), as in step 9 of module M00117.

[Shikimate pathway, phosphoenolpyruvate + erythrose-4P => chorismate (module M00022, complete in this genome)]
1. Phosphoenolpyruvate + D-Erythrose 4-phosphate <=> 2-Dehydro-3-deoxy-D-arabino-heptonate 7-phosphate. Phosphoenolpyruvate + D-Erythrose 4-phosphate + H2O <=> 2-Dehydro-3-deoxy-D-arabino-heptonate 7-phosphate + Orthophosphate (R01826, EC 2.5.1.54). Catalysed by 3-deoxy-7-phosphoheptulonate synthase: BN940_07446.
2. 2-Dehydro-3-deoxy-D-arabino-heptonate 7-phosphate <=> 3-Dehydroquinate. 2-Dehydro-3-deoxy-D-arabino-heptonate 7-phosphate <=> 3-Dehydroquinate + Orthophosphate (R03083, EC 4.2.3.4). Catalysed by 3-dehydroquinate synthase: BN940_01861.
3. 3-Dehydroquinate <=> 3-Dehydroshikimate. 3-Dehydroquinate <=> 3-Dehydroshikimate + H2O (R03084, EC 4.2.1.10). Catalysed by 3-dehydroquinate dehydratase II: BN940_00706.
4. 3-Dehydroshikimate <=> Shikimate. Shikimate + NADP+ <=> 3-Dehydroshikimate + NADPH + H+ (R02413, EC 1.1.1.25). Catalysed by shikimate dehydrogenase: BN940_00751.
5. Shikimate <=> Shikimate 3-phosphate. ATP + Shikimate <=> ADP + Shikimate 3-phosphate (R02412, EC 2.7.1.71). Catalysed by shikimate kinase: BN940_01856.
6. Shikimate 3-phosphate <=> 5-O-(1-Carboxyvinyl)-3-phosphoshikimate. Phosphoenolpyruvate + Shikimate 3-phosphate <=> Orthophosphate + 5-O-(1-Carboxyvinyl)-3-phosphoshikimate (R03460, EC 2.5.1.19). Catalysed by 3-phosphoshikimate 1-carboxyvinyltransferase: BN940_07176.
7. 5-O-(1-Carboxyvinyl)-3-phosphoshikimate <=> Chorismate. 5-O-(1-Carboxyvinyl)-3-phosphoshikimate <=> Chorismate + Orthophosphate (R01714, EC 4.2.3.5). Catalysed by chorismate synthase: BN940_09676.

[Tryptophan biosynthesis, chorismate => tryptophan (module M00023, complete in this genome)]
1. Chorismate <=> Anthranilate. Chorismate + Ammonia <=> Anthranilate + Pyruvate + H2O (R00985, EC 4.1.3.27). Catalysed by anthranilate synthase component I: BN940_17306; anthranilate synthase component II: BN940_17321. Alternatively: Chorismate + L-Glutamine <=> Anthranilate + Pyruvate + L-Glutamate (R00986, EC 4.1.3.27). Catalysed by anthranilate synthase component I: BN940_17306; anthranilate synthase component II: BN940_17321.
2. Anthranilate <=> N-(5-Phospho-D-ribosyl)anthranilate. N-(5-Phospho-D-ribosyl)anthranilate + Diphosphate <=> Anthranilate + 5-Phospho-alpha-D-ribose 1-diphosphate (R01073, EC 2.4.2.18). Catalysed by anthranilate phosphoribosyltransferase: BN940_17326.
3. N-(5-Phospho-D-ribosyl)anthranilate <=> 1-(2-Carboxyphenylamino)-1-deoxy-D-ribulose 5-phosphate (R03509, EC 5.3.1.24). Catalysed by phosphoribosylanthranilate isomerase: BN940_09731.
4. 1-(2-Carboxyphenylamino)-1-deoxy-D-ribulose 5-phosphate <=> Indoleglycerol phosphate. 1-(2-Carboxyphenylamino)-1-deoxy-D-ribulose 5-phosphate <=> Indoleglycerol phosphate + CO2 + H2O (R03508, EC 4.1.1.48). Catalysed by indole-3-glycerol phosphate synthase: BN940_17331.
5. Indoleglycerol phosphate <=> L-Tryptophan. L-Serine + Indoleglycerol phosphate <=> L-Tryptophan + D-Glyceraldehyde 3-phosphate + H2O (R02722, EC 4.2.1.20). Catalysed by tryptophan synthase alpha chain: BN940_05341; tryptophan synthase beta chain: BN940_05336, BN940_12251.

[Glyoxylate cycle (module M00012, complete in this genome)]
1. Acetyl-CoA + Oxaloacetate <=> Citrate. Citrate + CoA <=> Acetyl-CoA + H2O + Oxaloacetate (R00351, EC 2.3.3.1, 2.3.3.5). Catalysed by citrate synthase: BN940_13111; 2-methylcitrate synthase: BN940_13156.
2. Citrate <=> cis-Aconitate. Citrate <=> cis-Aconitate + H2O (R01325, EC 4.2.1.3). Catalysed by aconitate hydratase 2 / 2-methylisocitrate dehydratase: BN940_13176; aconitate hydratase A / 2-methylisocitrate dehydratase: BN940_02626.
3. cis-Aconitate <=> Isocitrate. Isocitrate <=> cis-Aconitate + H2O (R01900, EC 4.2.1.3). Catalysed by aconitate hydratase 2 / 2-methylisocitrate dehydratase: BN940_13176; aconitate hydratase A / 2-methylisocitrate dehydratase: BN940_02626.
4. Isocitrate <=> Glyoxylate. Isocitrate <=> Succinate + Glyoxylate (R00479, EC 4.1.3.1). Catalysed by isocitrate/methylisocitrate lyase: BN940_07326.
5. Acetyl-CoA + Glyoxylate <=> (S)-Malate. (S)-Malate + CoA <=> Acetyl-CoA + H2O + Glyoxylate (R00472, EC 2.3.3.9). Catalysed by malate synthase: BN940_01066.
6. (S)-Malate <=> Oxaloacetate. (S)-Malate + NAD+ <=> Oxaloacetate + NADH + H+ (R00342, EC 1.1.1.37). Catalysed by malate dehydrogenase: BN940_13146.

[Threonine biosynthesis, aspartate => homoserine => threonine (module M00018, complete in this genome)]
1. L-Aspartate <=> 4-Phospho-L-aspartate. ATP + L-Aspartate <=> ADP + 4-Phospho-L-aspartate (R00480, EC 2.7.2.4). Catalysed by aspartate kinase: BN940_04891.
2. 4-Phospho-L-aspartate <=> L-Aspartate 4-semialdehyde. L-Aspartate 4-semialdehyde + Orthophosphate + NADP+ <=> 4-Phospho-L-aspartate + NADPH + H+ (R02291, EC 1.2.1.11). Catalysed by aspartate-semialdehyde dehydrogenase: BN940_09706.
3. L-Aspartate 4-semialdehyde <=> L-Homoserine. L-Homoserine + NAD+ <=> L-Aspartate 4-semialdehyde + NADH + H+ (R01773, EC 1.1.1.3). Catalysed by homoserine dehydrogenase: BN940_12481. Alternatively: L-Homoserine + NADP+ <=> L-Aspartate 4-semialdehyde + NADPH + H+ (R01775, EC 1.1.1.3). Catalysed by homoserine dehydrogenase: BN940_12481.
4. L-Homoserine <=> O-Phospho-L-homoserine. ATP + L-Homoserine <=> ADP + O-Phospho-L-homoserine (R01771, EC 2.7.1.39). Catalysed by homoserine kinase type II: BN940_09621.
5. O-Phospho-L-homoserine <=> L-Threonine. O-Phospho-L-homoserine + H2O <=> L-Threonine + Orthophosphate (R01466, EC 4.2.3.1). Catalysed by threonine synthase: BN940_12476.

[Pantothenate biosynthesis, valine/L-aspartate => pantothenate (module M00119, complete in this genome)]
1. L-Valine <=> 3-Methyl-2-oxobutanoic acid. Reaction R01214 (BN940_14476), as in step 5 of module M00019.
2. 3-Methyl-2-oxobutanoic acid <=> 2-Dehydropantoate. 5,10-Methylenetetrahydrofolate + 3-Methyl-2-oxobutanoic acid + H2O <=> Tetrahydrofolate + 2-Dehydropantoate (R01226, EC 2.1.2.11). Catalysed by 3-methyl-2-oxobutanoate hydroxymethyltransferase: BN940_02646.
3. 2-Dehydropantoate <=> (R)-Pantoate. (R)-Pantoate + NADP+ <=> 2-Dehydropantoate + NADPH + H+ (R02472, EC 1.1.1.169). Catalysed by 2-dehydropantoate 2-reductase: BN940_00721, BN940_06171.
4. New starting compound: L-Aspartate <=> beta-Alanine. L-Aspartate <=> beta-Alanine + CO2 (R00489, EC 4.1.1.11). Catalysed by aspartate 1-decarboxylase: BN940_12016.
5. (R)-Pantoate + beta-Alanine <=> Pantothenate. ATP + (R)-Pantoate + beta-Alanine <=> AMP + Diphosphate + Pantothenate (R02473, EC 6.3.2.1). Catalysed by pantoate--beta-alanine ligase: BN940_03581.

[Leucine biosynthesis, 2-oxoisovalerate => 2-oxoisocaproate (module M00432, complete in this genome)]
1. 3-Methyl-2-oxobutanoic acid + Acetyl-CoA <=> alpha-Isopropylmalate. alpha-Isopropylmalate + CoA <=> Acetyl-CoA + 3-Methyl-2-oxobutanoic acid + H2O (R01213, EC 2.3.3.13). Catalysed by 2-isopropylmalate synthase: BN940_01576.
2. alpha-Isopropylmalate <=> (2R,3S)-3-Isopropylmalate. alpha-Isopropylmalate <=> 2-Isopropylmaleate + H2O (R03968, EC 4.2.1.33). Catalysed by 3-isopropylmalate/(R)-2-methylmalate dehydratase large subunit: BN940_09691; 3-isopropylmalate/(R)-2-methylmalate dehydratase small subunit: BN940_09696. Then: (2R,3S)-3-Isopropylmalate <=> 2-Isopropylmaleate + H2O (R04001, EC 4.2.1.33). Catalysed by 3-isopropylmalate/(R)-2-methylmalate dehydratase large subunit: BN940_09691; 3-isopropylmalate/(R)-2-methylmalate dehydratase small subunit: BN940_09696.
3. (2R,3S)-3-Isopropylmalate => 4-Methyl-2-oxopentanoate. (2R,3S)-3-Isopropylmalate + NAD+ <=> (2S)-2-Isopropyl-3-oxosuccinate + NADH + H+ (R04426, EC 1.1.1.85). Catalysed by 3-isopropylmalate dehydrogenase: BN940_09701. Then: 4-Methyl-2-oxopentanoate + CO2 <=> (2S)-2-Isopropyl-3-oxosuccinate (R01652). Non-enzymatic.

[dTDP-L-Rha biosynthesis, Glc-1P => dTDP-L-Rha (module M00793, complete in this genome)]
1. D-Glucose 1-phosphate <=> dTDP-glucose. dTTP + D-Glucose 1-phosphate <=> Diphosphate + dTDP-glucose (R02328, EC 2.7.7.24). Catalysed by glucose-1-phosphate thymidylyltransferase: BN940_00121.
2. dTDP-glucose <=> dTDP-4-oxo-6-deoxy-D-glucose. dTDP-glucose <=> dTDP-4-oxo-6-deoxy-D-glucose + H2O (R06513, EC 4.2.1.46). Catalysed by dTDP-glucose 4,6-dehydratase: BN940_00141.
3. dTDP-4-oxo-6-deoxy-D-glucose <=> dTDP-4-dehydro-beta-L-rhamnose (R06514, EC 5.1.3.13). Catalysed by dTDP-4-dehydrorhamnose 3,5-epimerase: BN940_00126, BN940_10741.
4. dTDP-4-dehydro-beta-L-rhamnose <=> dTDP-L-rhamnose. dTDP-L-rhamnose + NADP+ <=> dTDP-4-dehydro-beta-L-rhamnose + NADPH + H+ (R02777, EC 1.1.1.133). Catalysed by dTDP-4-dehydrorhamnose reductase: BN940_00136.

[Phenylalanine biosynthesis, chorismate => phenylpyruvate => phenylalanine (module M00024, complete in this genome)]
1. Chorismate <=> Prephenate (R01715, EC 5.4.99.5). Catalysed by chorismate mutase / prephenate dehydratase: BN940_07161.
2. Prephenate <=> Phenylpyruvate. Prephenate <=> Phenylpyruvate + H2O + CO2 (R01373, EC 4.2.1.51). Catalysed by chorismate mutase / prephenate dehydratase: BN940_07161.
3. Phenylpyruvate <=> L-Phenylalanine. L-Phenylalanine + 2-Oxoglutarate <=> Phenylpyruvate + L-Glutamate (R00694, EC 2.6.1.57, 2.6.1.9). Catalysed by histidinol-phosphate aminotransferase: BN940_07166, BN940_08381; aromatic-amino-acid transaminase: BN940_11181.

[Riboflavin biosynthesis, plants and bacteria, GTP => riboflavin/FMN/FAD (module M00125, partly present)]
1. GTP <=> 2,5-Diamino-6-(5-phospho-D-ribosylamino)pyrimidin-4(3H)-one. GTP + 4 H2O <=> Formate + 2,5-Diamino-6-(5-phospho-D-ribosylamino)pyrimidin-4(3H)-one + 2 Orthophosphate (R00425, EC 3.5.4.25). Catalysed by GTP cyclohydrolase II: BN940_05916; 3,4-dihydroxy 2-butanone 4-phosphate synthase / GTP cyclohydrolase II: BN940_17141.
2. 2,5-Diamino-6-(5-phospho-D-ribosylamino)pyrimidin-4(3H)-one <=> 5-Amino-6-(5'-phosphoribosylamino)uracil. 2,5-Diamino-6-(5-phospho-D-ribosylamino)pyrimidin-4(3H)-one + H2O <=> 5-Amino-6-(5'-phosphoribosylamino)uracil + Ammonia (R03459, EC 3.5.4.26). Catalysed by diaminohydroxyphosphoribosylaminopyrimidine deaminase / 5-amino-6-(5-phosphoribosylamino)uracil reductase: BN940_17606.
3. 5-Amino-6-(5'-phosphoribosylamino)uracil <=> 5-Amino-6-(5'-phospho-D-ribitylamino)uracil. 5-Amino-6-(5'-phospho-D-ribitylamino)uracil + NADP+ <=> 5-Amino-6-(5'-phosphoribosylamino)uracil + NADPH + H+ (R03458, EC 1.1.1.193). Catalysed by diaminohydroxyphosphoribosylaminopyrimidine deaminase / 5-amino-6-(5-phosphoribosylamino)uracil reductase: BN940_17606.
4. 5-Amino-6-(5'-phospho-D-ribitylamino)uracil <=> 5-Amino-6-(1-D-ribitylamino)uracil. Reaction R07280. No gene is listed for this step.
5. New starting compound: D-Ribulose 5-phosphate <=> L-3,4-Dihydroxybutan-2-one 4-phosphate. D-Ribulose 5-phosphate <=> L-3,4-Dihydroxybutan-2-one 4-phosphate + Formate (R07281, EC 4.1.99.12). Catalysed by 3,4-dihydroxy 2-butanone 4-phosphate synthase / GTP cyclohydrolase II: BN940_17141.
6. 5-Amino-6-(1-D-ribitylamino)uracil + L-3,4-Dihydroxybutan-2-one 4-phosphate <=> 6,7-Dimethyl-8-(D-ribityl)lumazine. 5-Amino-6-(1-D-ribitylamino)uracil + L-3,4-Dihydroxybutan-2-one 4-phosphate <=> 6,7-Dimethyl-8-(D-ribityl)lumazine + 2 H2O + Orthophosphate (R04457, EC 2.5.1.78). Catalysed by 6,7-dimethyl-8-ribityllumazine synthase: BN940_17136.
7. 6,7-Dimethyl-8-(D-ribityl)lumazine <=> Riboflavin. 2 6,7-Dimethyl-8-(D-ribityl)lumazine <=> Riboflavin + 5-Amino-6-(1-D-ribitylamino)uracil (R00066, EC 2.5.1.9). Catalysed by riboflavin synthase: BN940_17601.
8. Riboflavin <=> FMN. ATP + Riboflavin <=> ADP + FMN (R00549, EC 2.7.1.26). Catalysed by riboflavin kinase / FMN adenylyltransferase: BN940_11366.
